Pathway: Nucleotide metabolism - Streptococcus pneumoniae JJA (serotype 14)
KEGG pathway sjj01232
Organism: Streptococcus pneumoniae JJA (serotype 14) (Prokaryotes > Bacteria > Bacilli > Streptococcus)
Derived from the reference map by orthology, which does not show that the pathway is active here.
Class: Pathway map

Deoxyribonucleotide biosynthesis, ADP/GDP/CDP/UDP => dATP/dGTP/dCTP/dUTP (module M00053, complete in this genome)
(1) ADP => dADP. dADP + Thioredoxin disulfide + H2O <=> Thioredoxin + ADP (R02017, EC 1.17.4.1). Catalysed by ribonucleoside-diphosphate reductase alpha chain: SPJ_1098; ribonucleoside-diphosphate reductase beta chain: SPJ_1099.
(2) dADP <=> dATP. ATP + dADP <=> ADP + dATP (R01137, EC 2.7.4.6). Catalysed by nucleoside-diphosphate kinase: SPJ_1952.
(3) New starting compound: GDP => dGDP. dGDP + Thioredoxin disulfide + H2O <=> GDP + Thioredoxin (R02019, EC 1.17.4.1). Catalysed by ribonucleoside-diphosphate reductase alpha chain: SPJ_1098; ribonucleoside-diphosphate reductase beta chain: SPJ_1099.
(4) dGDP <=> dGTP. ATP + dGDP <=> ADP + dGTP (R01857, EC 2.7.4.6). Catalysed by nucleoside-diphosphate kinase: SPJ_1952.
(5) New starting compound: CDP => dCDP. dCDP + Thioredoxin disulfide + H2O <=> Thioredoxin + CDP (R02024, EC 1.17.4.1). Catalysed by ribonucleoside-diphosphate reductase alpha chain: SPJ_1098; ribonucleoside-diphosphate reductase beta chain: SPJ_1099.
(6) dCDP <=> dCTP. ATP + dCDP <=> ADP + dCTP (R02326, EC 2.7.4.6). Catalysed by nucleoside-diphosphate kinase: SPJ_1952.
(7) New starting compound: UDP <=> dUDP. dUDP + Thioredoxin disulfide + H2O <=> Thioredoxin + UDP (R02018, EC 1.17.4.1). Catalysed by ribonucleoside-diphosphate reductase alpha chain: SPJ_1098; ribonucleoside-diphosphate reductase beta chain: SPJ_1099.
(8) dUDP <=> dUTP. ATP + dUDP <=> ADP + dUTP (R02331, EC 2.7.4.6). Catalysed by nucleoside-diphosphate kinase: SPJ_1952.

Pyrimidine deoxyribonucleotide biosynthesis, UDP => dTTP (module M00938, complete in this genome)
(1) UDP <=> dUDP. Reaction R02018 (SPJ_1098, SPJ_1099), as in step 7 of module M00053.
(2) dUDP <=> dUTP. Reaction R02331 (SPJ_1952), as in step 8 of module M00053.
(3) dUTP => dUMP. dUTP + H2O <=> dUMP + Diphosphate (R02100, EC 3.6.1.23). Catalysed by dUTP diphosphatase: SPJ_0045.
(4) dUMP => dTMP. dUMP + 5,10-Methylenetetrahydrofolate <=> Dihydrofolate + dTMP (R02101, EC 2.1.1.45). Catalysed by thymidylate synthase: thyA (SPJ_0620).
(5) dTMP => dTDP. ATP + dTMP <=> ADP + dTDP (R02094, EC 2.7.4.9). Catalysed by dTMP kinase: tmk (SPJ_0874).
(6) dTDP <=> dTTP. ATP + dTDP <=> ADP + dTTP (R02093, EC 2.7.4.6). Catalysed by nucleoside-diphosphate kinase: SPJ_1952.

Guanine ribonucleotide biosynthesis, IMP => GDP,GTP (module M00050, complete in this genome)
(1) IMP => Xanthosine 5'-phosphate. IMP + NAD+ + H2O <=> Xanthosine 5'-phosphate + NADH + H+ (R01130, EC 1.1.1.205). Catalysed by IMP dehydrogenase: guaB (SPJ_2254).
(2) Xanthosine 5'-phosphate => GMP. ATP + Xanthosine 5'-phosphate + Ammonia <=> AMP + Diphosphate + GMP (R01230, EC 6.3.5.2). Catalysed by GMP synthase (glutamine-hydrolysing): SPJ_1344. Alternatively: ATP + Xanthosine 5'-phosphate + L-Glutamine + H2O <=> AMP + Diphosphate + GMP + L-Glutamate (R01231, EC 6.3.5.2). Catalysed by GMP synthase (glutamine-hydrolysing): SPJ_1344.
(3) GMP <=> GDP. ATP + GMP <=> ADP + GDP (R00332, EC 2.7.4.8). Catalysed by guanylate kinase: gmk (SPJ_1634).
(4) GDP <=> GTP. ATP + GDP <=> ADP + GTP (R00330, EC 2.7.4.6). Catalysed by nucleoside-diphosphate kinase: SPJ_1952.

Pyrimidine ribonucleotide biosynthesis, UMP => UDP/UTP,CDP/CTP (module M00052, complete in this genome)
(1) UMP <=> UDP. ATP + UMP <=> ADP + UDP (R00158, EC 2.7.4.22). Catalysed by uridylate kinase: pyrH (SPJ_0883).
(2) UDP <=> UTP. ATP + UDP <=> ADP + UTP (R00156, EC 2.7.4.6). Catalysed by nucleoside-diphosphate kinase: SPJ_1952.
(3) UTP => CTP. ATP + UTP + Ammonia <=> ADP + Orthophosphate + CTP (R00571, EC 6.3.4.2). Catalysed by CTP synthase: pyrG (SPJ_0464). Alternatively: ATP + UTP + L-Glutamine + H2O <=> ADP + Orthophosphate + CTP + L-Glutamate (R00573, EC 6.3.4.2). Catalysed by CTP synthase: pyrG.
(4) CTP <=> CDP. ATP + CDP <=> ADP + CTP (R00570, EC 2.7.4.6). Catalysed by nucleoside-diphosphate kinase: SPJ_1952.

Adenine ribonucleotide biosynthesis, IMP => ADP,ATP (module M00049, complete in this genome)
(1) IMP => N6-(1,2-Dicarboxyethyl)-AMP. GTP + IMP + L-Aspartate <=> GDP + Orthophosphate + N6-(1,2-Dicarboxyethyl)-AMP (R01135, EC 6.3.4.4). Catalysed by adenylosuccinate synthase: purA (SPJ_0028).
(2) N6-(1,2-Dicarboxyethyl)-AMP => AMP. N6-(1,2-Dicarboxyethyl)-AMP <=> Fumarate + AMP (R01083, EC 4.3.2.2). Catalysed by adenylosuccinate lyase: purB (SPJ_0087).
(3) AMP <=> ADP. ATP + AMP <=> 2 ADP (R00127, EC 2.7.4.3). Catalysed by adenylate kinase: SPJ_0240.
(4) ADP <=> ATP. ATP + NDP <=> ADP + Nucleoside triphosphate (R00331, EC 2.7.4.6). Catalysed by nucleoside-diphosphate kinase: SPJ_1952.

Further reactions
  Inosine <=> Hypoxanthine. Inosine + Orthophosphate <=> Hypoxanthine + alpha-D-Ribose 1-phosphate (R01863, EC 2.4.2.1). Catalysed by purine-nucleoside phosphorylase: SPJ_0769; purine-nucleoside phosphorylase: deoD (SPJ_0773).
  Guanosine <=> Guanine. Guanosine + Orthophosphate <=> Guanine + alpha-D-Ribose 1-phosphate (R02147, EC 2.4.2.1). Catalysed by purine-nucleoside phosphorylase: SPJ_0769; purine-nucleoside phosphorylase: deoD.
  Adenine <=> AMP. AMP + Diphosphate <=> Adenine + 5-Phospho-alpha-D-ribose 1-diphosphate (R00190, EC 2.4.2.7). Catalysed by adenine phosphoribosyltransferase: apt (SPJ_1483).
  Hypoxanthine => IMP. IMP + Diphosphate <=> Hypoxanthine + 5-Phospho-alpha-D-ribose 1-diphosphate (R01132, EC 2.4.2.8). Catalysed by hypoxanthine phosphoribosyltransferase: hpt (SPJ_0012).
  GMP => IMP. IMP + Ammonia + NADP+ <=> GMP + NADPH + H+ (R01134, EC 1.7.1.7). Catalysed by GMP reductase: guaC (SPJ_1163).
  Deoxyguanosine <=> Guanine. Deoxyguanosine + Orthophosphate <=> Guanine + 2-Deoxy-D-ribose 1-phosphate (R01969, EC 2.4.2.1). Catalysed by purine-nucleoside phosphorylase: SPJ_0769; purine-nucleoside phosphorylase: deoD.
  Guanine => GMP. GMP + Diphosphate <=> Guanine + 5-Phospho-alpha-D-ribose 1-diphosphate (R01229, EC 2.4.2.22, 2.4.2.8). Catalysed by hypoxanthine phosphoribosyltransferase: hpt; xanthine phosphoribosyltransferase: xpt (SPJ_1752).
  dGMP <=> dGDP. ATP + dGMP <=> ADP + dGDP (R02090, EC 2.7.4.8). Catalysed by guanylate kinase: gmk.
  Uracil => UMP. UMP + Diphosphate <=> Uracil + 5-Phospho-alpha-D-ribose 1-diphosphate (R00966, EC 2.4.2.9). Catalysed by uracil phosphoribosyltransferase: upp (SPJ_0684); pyrimidine operon attenuation protein / uracil phosphoribosyltransferase: SPJ_1192.
  UMP => Uridine. UMP + H2O <=> Uridine + Orthophosphate (R00963, EC 3.1.3.-). Catalysed by pyrimidine 5'-nucleotidase: SPJ_1090.
  Uridine => UMP. ATP + Uridine <=> ADP + UMP (R00964, EC 2.7.1.48). Catalysed by uridine kinase: SPJ_0217, udk (SPJ_1126).
  Uridine => UMP. GTP + Uridine <=> GDP + UMP (R00968, EC 2.7.1.48). Catalysed by uridine kinase: SPJ_0217, udk.
  Uridine <=> Uracil. Uridine + Orthophosphate <=> Uracil + alpha-D-Ribose 1-phosphate (R01876, EC 2.4.2.2). Catalysed by pyrimidine-nucleoside phosphorylase: SPJ_0779.
  CMP => Cytidine. CMP + H2O <=> Cytidine + Orthophosphate (R00511, EC 3.1.3.-). Catalysed by pyrimidine 5'-nucleotidase: SPJ_1090.
  Cytidine => CMP. ATP + Cytidine <=> ADP + CMP (R00513, EC 2.7.1.48). Catalysed by uridine kinase: SPJ_0217, udk.
  CMP <=> CDP. ATP + CMP <=> ADP + CDP (R00512, EC 2.7.4.25). Catalysed by CMP/dCMP kinase: cmk (SPJ_1509).
  Cytidine => CMP. GTP + Cytidine <=> GDP + CMP (R00517, EC 2.7.1.48). Catalysed by uridine kinase: SPJ_0217, udk.
  Cytidine => Uridine. Cytidine + H2O <=> Uridine + Ammonia (R01878, EC 3.5.4.5). Catalysed by cytidine deaminase: cdd (SPJ_0781).
  Cytidine <=> Cytosine. Cytidine + Orthophosphate <=> Cytosine + alpha-D-Ribose 1-phosphate (R02296, EC 2.4.2.2). Catalysed by pyrimidine-nucleoside phosphorylase: SPJ_0779.
  dCMP => dUMP. dCMP + H2O <=> dUMP + Ammonia (R01663, EC 3.5.4.12). Catalysed by dCMP deaminase: SPJ_0683.
  dUMP => dUDP. ATP + dUMP <=> ADP + dUDP (R02098, EC 2.7.4.9). Catalysed by dTMP kinase: tmk.
  dUMP => Deoxyuridine. dUMP + H2O <=> Deoxyuridine + Orthophosphate (R02102, EC 3.1.3.-). Catalysed by pyrimidine 5'-nucleotidase: SPJ_1090.
  Deoxyuridine => dUMP. ATP + Deoxyuridine <=> ADP + dUMP (R02099, EC 2.7.1.21). Catalysed by thymidine kinase: tdk (SPJ_0958).
  dCMP => Deoxycytidine. dCMP + H2O <=> Deoxycytidine + Orthophosphate (R01664, EC 3.1.3.-). Catalysed by pyrimidine 5'-nucleotidase: SPJ_1090.
  dCMP <=> dCDP. ATP + dCMP <=> ADP + dCDP (R01665, EC 2.7.4.25). Catalysed by CMP/dCMP kinase: cmk.
  Deoxycytidine => Deoxyuridine. Deoxycytidine + H2O <=> Deoxyuridine + Ammonia (R02485, EC 3.5.4.5). Catalysed by cytidine deaminase: cdd.
  dTMP => Thymidine. dTMP + H2O <=> Thymidine + Orthophosphate (R01569, EC 3.1.3.-). Catalysed by pyrimidine 5'-nucleotidase: SPJ_1090.
  Thymidine => dTMP. ATP + Thymidine <=> ADP + dTMP (R01567, EC 2.7.1.21). Catalysed by thymidine kinase: tdk.
  Thymidine <=> Thymine. Thymidine + Orthophosphate <=> Thymine + 2-Deoxy-D-ribose 1-phosphate (R01570, EC 2.4.2.2). Catalysed by pyrimidine-nucleoside phosphorylase: SPJ_0779.
  Adenosine <=> Adenine. Adenosine + Orthophosphate <=> Adenine + alpha-D-Ribose 1-phosphate (R01561, EC 2.4.2.1). Catalysed by purine-nucleoside phosphorylase: SPJ_0769; purine-nucleoside phosphorylase: deoD.
  Xanthine => Xanthosine 5'-phosphate. Xanthosine 5'-phosphate + Diphosphate <=> Xanthine + 5-Phospho-alpha-D-ribose 1-diphosphate (R02142, EC 2.4.2.22, 2.4.2.8). Catalysed by hypoxanthine phosphoribosyltransferase: hpt; xanthine phosphoribosyltransferase: xpt.
  Xanthosine <=> Xanthine. Xanthosine + Orthophosphate <=> Xanthine + alpha-D-Ribose 1-phosphate (R02297, EC 2.4.2.1). Catalysed by purine-nucleoside phosphorylase: SPJ_0769; purine-nucleoside phosphorylase: deoD.
  ATP => dATP. ATP + Formate <=> dATP + CO2 + H2O (R11634, EC 1.1.98.6). Catalysed by ribonucleoside-triphosphate reductase (formate): nrdD (SPJ_0213).
  GTP => dGTP. GTP + Formate <=> dGTP + CO2 + H2O (R11633, EC 1.1.98.6). Catalysed by ribonucleoside-triphosphate reductase (formate): nrdD.
  UTP => dUTP. UTP + Formate <=> dUTP + CO2 + H2O (R11635, EC 1.1.98.6). Catalysed by ribonucleoside-triphosphate reductase (formate): nrdD.
  CTP => dCTP. CTP + Formate <=> dCTP + CO2 + H2O (R11636, EC 1.1.98.6). Catalysed by ribonucleoside-triphosphate reductase (formate): nrdD.
  XTP => Xanthosine 5'-phosphate. XTP + H2O <=> Xanthosine 5'-phosphate + Diphosphate (R02720, EC 3.6.1.66). Catalysed by XTP/dITP diphosphohydrolase: SPJ_1785.
  dIDP <=> dITP. ATP + dIDP <=> ADP + dITP (R03530, EC 2.7.4.6). Catalysed by nucleoside-diphosphate kinase: SPJ_1952.
  dITP => 2'-Deoxyinosine 5'-phosphate. dITP + H2O <=> 2'-Deoxyinosine 5'-phosphate + Diphosphate (R03531, EC 3.6.1.66). Catalysed by XTP/dITP diphosphohydrolase: SPJ_1785.
  Deoxyinosine <=> Hypoxanthine. Deoxyinosine + Orthophosphate <=> Hypoxanthine + 2-Deoxy-D-ribose 1-phosphate (R02748, EC 2.4.2.1). Catalysed by purine-nucleoside phosphorylase: SPJ_0769; purine-nucleoside phosphorylase: deoD.
  IDP <=> ITP. ATP + IDP <=> ADP + ITP (R00722, EC 2.7.4.6). Catalysed by nucleoside-diphosphate kinase: SPJ_1952.
  dAMP <=> dADP. ATP + dAMP <=> ADP + dADP (R01547, EC 2.7.4.3). Catalysed by adenylate kinase: SPJ_0240.
  Deoxyadenosine <=> Adenine. Deoxyadenosine + Orthophosphate <=> Adenine + 2-Deoxy-D-ribose 1-phosphate (R02557, EC 2.4.2.1). Catalysed by purine-nucleoside phosphorylase: SPJ_0769; purine-nucleoside phosphorylase: deoD.

Modules complete in this genome
  Adenine ribonucleotide biosynthesis, IMP => ADP,ATP (M00049)
  Guanine ribonucleotide biosynthesis, IMP => GDP,GTP (M00050)
  Pyrimidine ribonucleotide biosynthesis, UMP => UDP/UTP,CDP/CTP (M00052)
  Deoxyribonucleotide biosynthesis, ADP/GDP/CDP/UDP => dATP/dGTP/dCTP/dUTP (M00053)
  Pyrimidine deoxyribonucleotide biosynthesis, UDP => dTTP (M00938)
